Organism: Homo sapiens
Category: Metabolite Pathway / Metabolic

Description
A triglyceride (TG, triacylglycerol, TAG, or triacylglyceride) is an ester derived from glycerol and three fatty acids. Triglycerides are the main constituents of body fat in humans and other animals, as well as vegetable fat. They are also present in the blood to enable the bidirectional transference of adipose fat and blood glucose from the liver, and are a major component of human skin oils. (Wikipedia) De novo biosynthesis of triglycerides is also known as the phosphatidic acid pathway, and it is mainly associated with the liver and adipose tissue. All membrane-localized enzymes are coloured dark green in the image. First, dihydroxyacetone phosphate (or glycerone phosphate) from glycolysis is used by the cytosolic enzyme glycerol-3-phosphate dehydrogenase [NAD(+)] to synthesize sn-glycerol 3-phosphate. Second, the mitochondrial outer membrane enzyme glycerol-3-phosphate acyltransferase esterifies an acyl-group to the sn-1 position of sn-glycerol 3-phosphate to form 1-acyl-sn-glycerol 3-phosphate (lysophosphatidic acid or LPA). The next three steps are localized to the endoplasmic reticulum membrane. The enzyme 1-acyl-sn-glycerol-3-phosphate acyltransferase converts LPA into phosphatidic acid (1,2-diacyl-sn-glycerol 3-phosphate) by esterifying an acyl-group to the sn-2 position of the glycerol backbone. Next, magnesium-dependent phosphatidate phosphatase catalyzes the conversion of phosphatidic acid into diacylglycerol. Last, the enzyme diacylglycerol O-acyltransferase synthesizes triacylglycerol from diacylglycerol and a fatty acyl-CoA.

Reactions
1. NADH + Dihydroxyacetone phosphate + Hydrogen Ion => NAD + Glycerol 3-phosphate; catalyst: Glycerol-3-phosphate dehydrogenase [NAD(+)], cytoplasmic (GPD1)
2. Isotetracosanoyl-CoA + Glycerol 3-phosphate => Coenzyme A + LPA(i-24:0/0:0); catalyst: Glycerol-3-phosphate acyltransferase 1, mitochondrial (GPAM)
3. Tridecanoyl-CoA + LPA(i-24:0/0:0) => Coenzyme A + PA(i-24:0/13:0); catalyst: 1-acyl-sn-glycerol-3-phosphate acyltransferase alpha (AGPAT1)
4. Water + PA(i-24:0/13:0) => Phosphate + DG(i-24:0/13:0/0:0); catalyst: Phosphatidate phosphatase LPIN1 (LPIN1)
5. Isododecanoyl-CoA + DG(i-24:0/13:0/0:0) => Coenzyme A + TG(i-24:0/13:0/i-12:0); catalyst: Diacylglycerol O-acyltransferase 1 (DGAT1)

Linked pathways
Glycolysis via Dihydroxyacetone phosphate

Proteins
Glycerol-3-phosphate acyltransferase 1, mitochondrial (GPAM, Q9HCL2); Glycerol-3-phosphate dehydrogenase [NAD(+)], cytoplasmic (GPD1, P21695); 1-acyl-sn-glycerol-3-phosphate acyltransferase alpha (AGPAT1, Q99943); Diacylglycerol O-acyltransferase 1 (DGAT1, O75907); Phosphatidate phosphatase LPIN1 (LPIN1, Q14693)

Metabolites
Coenzyme A; DG(i-24:0/13:0/0:0); Dihydroxyacetone phosphate; Glycerol 3-phosphate; Hydrogen Ion; Isododecanoyl-CoA; Isotetracosanoyl-CoA; LPA(i-24:0/0:0); NAD; NADH; PA(i-24:0/13:0); Phosphate; TG(i-24:0/13:0/i-12:0); Tridecanoyl-CoA; Water

References
PMID 18238778, PMID 21873652, PMID 16214399, PMID 8944226, PMID 24549054, PMID 7772607, PMID 14702039, PMID 17974005

Pathway: De Novo Triacylglycerol Biosynthesis TG(i-24:0/13:0/i-12:0) (SMP0042526, PW043430)